Pathway: Lysine degradation - Cupriavidus necator H16
KEGG pathway reh00310
Organism: Cupriavidus necator H16 (Prokaryotes > Bacteria > Betaproteobacteria > Cupriavidus)
Derived from the reference map by orthology, which does not show that the pathway is active here.
Class: Metabolism > Amino acid metabolism

## Reactions
- 5-Oxopentanoate <=> Glutarate. 5-Oxopentanoate + NAD+ + H2O <=> Glutarate + NADH + H+ (R02401, EC 1.2.1.20). Catalysed by succinate-semialdehyde dehydrogenase / glutarate-semialdehyde dehydrogenase: gabD1 (H16_B0982), gabD2 (H16_B1179), gabD3 (H16_B1537), gabD4 (H16_B2057).
- Glutarate => Glutaryl-CoA. Glutarate + Succinyl-CoA <=> Glutaryl-CoA + Succinate (R13035, EC 2.8.3.-). Catalysed by glutaryl-CoA transferase: h16_A2770 (H16_A2770), h16_B1372 (H16_B1372).
- Glutaryl-CoA => Crotonoyl-CoA. Glutaryl-CoA + Electron-transferring flavoprotein <=> Crotonoyl-CoA + Reduced electron-transferring flavoprotein + CO2 (R02488, EC 1.3.8.6). Catalysed by glutaryl-CoA dehydrogenase: gcdH (H16_A2818).
- Crotonoyl-CoA => (S)-3-Hydroxybutanoyl-CoA. (S)-3-Hydroxybutanoyl-CoA <=> Crotonoyl-CoA + H2O (R03026, EC 4.2.1.17). Catalysed by enoyl-CoA hydratase: H16_A1889, h16_A3307 (H16_A3307).
- Acetoacetyl-CoA => Acetyl-CoA. 2 Acetyl-CoA <=> CoA + Acetoacetyl-CoA (R00238, EC 2.3.1.16, 2.3.1.9). Catalysed by acetyl-CoA C-acetyltransferase: h16_A0170 (H16_A0170), h16_A0867 (H16_A0867), h16_A0868 (H16_A0868), h16_A0872 (H16_A0872), h16_A1297 (H16_A1297), phaA (H16_A1438), bktB (H16_A1445), h16_A1528 (H16_A1528), h16_A1713 (H16_A1713), h16_A1720 (H16_A1720), h16_A1887 (H16_A1887), h16_A2148 (H16_A2148), h16_B0380 (H16_B0380), h16_B0381 (H16_B0381), h16_B0406 (H16_B0406), h16_B0662 (H16_B0662), h16_B0668 (H16_B0668), h16_B0759 (H16_B0759), h16_B1369 (H16_B1369), h16_B1771 (H16_B1771).
- Delta1-Piperideine-2-carboxylate => L-Pipecolate. L-Pipecolate + NADP+ <=> Delta1-Piperideine-2-carboxylate + NADPH + H+ (R02203, EC 1.5.1.1). Catalysed by 1-piperideine-2-carboxylate/1-pyrroline-2-carboxylate reductase [NAD(P)H]: h16_A3673 (H16_A3673).
- L-2-Aminoadipate 6-semialdehyde <=> L-2-Aminoadipate (R13037). Catalysed by L-aminoadipate-semialdehyde dehydrogenase: h16_A3345 (H16_A3345).
- [Dihydrolipoyllysine-residue succinyltransferase] S-glutaryldihydrolipoyllysine => Glutaryl-CoA. Glutaryl-CoA + Enzyme N6-(dihydrolipoyl)lysine <=> CoA + [Dihydrolipoyllysine-residue succinyltransferase] S-glutaryldihydrolipoyllysine (R02571, EC 2.3.1.61). Catalysed by 2-oxoglutarate dehydrogenase E2 component (dihydrolipoamide succinyltransferase): odhB (H16_A2324).
- Enzyme N6-(dihydrolipoyl)lysine => Enzyme N6-(lipoyl)lysine. Enzyme N6-(dihydrolipoyl)lysine + NAD+ <=> Enzyme N6-(lipoyl)lysine + NADH + H+ (R07618, EC 1.8.1.4). Catalysed by dihydrolipoyl dehydrogenase: pdhL (H16_A1377), odhL (H16_A2323), h16_B1098 (H16_B1098).
- D-Lysine <=> 6-Amino-2-oxohexanoate. D-Lysine + 2-Oxo acid <=> 6-Amino-2-oxohexanoate + D-Amino acid (R02851, EC 2.6.1.21). Catalysed by D-alanine transaminase: dat (H16_A2521).
- Delta1-Piperideine-2-carboxylate => L-Pipecolate. L-Pipecolate + NAD+ <=> Delta1-Piperideine-2-carboxylate + NADH + H+ (R02201, EC 1.5.1.1). Catalysed by 1-piperideine-2-carboxylate/1-pyrroline-2-carboxylate reductase [NAD(P)H]: h16_A3673.
- 4-Trimethylammoniobutanal => 4-Trimethylammoniobutanoate. 4-Trimethylammoniobutanal + NAD+ + H2O <=> 4-Trimethylammoniobutanoate + NADH + H+ (R03283, EC 1.2.1.3). Catalysed by aldehyde dehydrogenase (NAD+): h16_A0745 (H16_A0745), h16_A1919 (H16_A1919), h16_B0421 (H16_B0421), h16_B0737 (H16_B0737), h16_B1534 (H16_B1534), h16_B1735 (H16_B1735), h16_B1751 (H16_B1751), h16_B1835 (H16_B1835).
